One subsystem of iJN739 (federatedcloud/DouglasMetabolicModels), a genome-scale metabolic model of an organism or community that the file does not name: 52 reactions and 32 genes.

reaction | equation | compartment | EC | gene rule | PMID
adenylate kinase | ATP + AMP ⇌ 2 ADP | cytoplasm | 2.7.4.3 | Pput_4216 | 18793442
adenylate cyclase | ATP → Diphosphate + cAMP | cytoplasm | 4.6.1.1 | Pput_5131 | 18793442
AMP nucleosidase | H2O + AMP → Adenine + alpha D Ribose 5 phosphate | cytoplasm | 3.2.2.4 | Pput_4655 | 18793442
adenine phosphoribosyltransferase | Adenine + 5 Phospho alpha D ribose 1 diphosphate → AMP + Diphosphate | cytoplasm | 2.4.2.7, 2.4.2.8 | Pput_1602 | 18793442
Ap4A hydrolase | H2O + P1 P4 Bis 5 adenosyl tetraphosphate → 2 H + 2 ADP | cytoplasm | 3.6.1.41 | Pput_0433 | 18793442
deoxyadenylate kinase | ATP + dAMP ⇌ ADP + dADP | cytoplasm | 2.7.4.11, 2.7.4.13, 2.7.4.3 | Pput_4216 | 18793442
nucleoside diphosphate kinase ATPdADP | ATP + dADP ⇌ ADP + dATP | cytoplasm | 2.7.4.6 | Pput_0879 | 18793442
deoxyguanylate kinase dGMPATP | ATP + dGMP ⇌ ADP + dGDP | cytoplasm | 2.7.4.12, 2.7.4.13, 2.7.4.8 | Pput_5204 | 18793442
nucleoside diphosphate kinase ATPdGDP | ATP + dGDP ⇌ ADP + dGTP | cytoplasm | 2.7.4.6 | Pput_0879 | 18793442
GTP diphosphokinase | ATP + GTP → H + AMP + Guanosine 3 diphosphate 5 triphosphate | cytoplasm | 2.7.6.5 | Pput_4062 | 18793442
guanosine 5 triphosphate 3 diphosphate diphosphatase | H2O + Guanosine 3 diphosphate 5 triphosphate ⇌ H + Phosphate + Guanosine 3 5 bis diphosphate | cytoplasm | - | Pput_5125 | 18793442
guanosine 3 5 bis diphosphate 3 diphosphatase | H2O + Guanosine 3 5 bis diphosphate → Diphosphate + GDP | cytoplasm | 3.1.7.2 | Pput_5211 | 18793442
nucleoside diphosphate kinase ATPGDP | ATP + GDP ⇌ ADP + GTP | cytoplasm | 2.7.4.6 | Pput_0879 | 18793442
5 nucleotidase XMP | H2O + Xanthosine 5 phosphate → Phosphate + Xanthosine | periplasm | 3.1.3.5 | Pput_4307 | 18793442
5 nucleotidase IMP | H2O + IMP → Phosphate + Inosine | periplasm | 3.1.3.5, 3.1.3.99 | Pput_4307 | 18793442
5 nucleotidase dAMP | H2O + dAMP → Phosphate + Deoxyadenosine | cytoplasm | 3.1.3.5, 3.1.3.89 | Pput_4157 | 18793442
Deoxyadenosine deaminase | H + H2O + Deoxyadenosine → Ammonium + Deoxyinosine | cytoplasm | 3.5.4.4 | Pput_0631 | 18793442
5 nucleotidase dAMP | H2O + dAMP → Phosphate + Deoxyadenosine | periplasm | 3.1.3.5, 3.1.3.89 | Pput_4307 | 18793442
5 nucleotidase AMP | H2O + AMP → Phosphate + Adenosine | cytoplasm | 3.1.3.5 | Pput_4157 | 18793442
Adenosine deaminase | H + H2O + Adenosine → Inosine + Ammonium | cytoplasm | 3.5.4.4 | Pput_0631 | 18793442
Inosine hydrolase | H2O + Inosine → D_Ribose + Hypoxanthine | cytoplasm | 3.2.2.1, 3.2.2.2, 3.2.2.8 | Pput_3230 | 18793442
hypoxanthine dehydrogenase | H2O + NAD+ + Hypoxanthine → H + Nicotinamide adenine dinucleotide reduced + Xanthine | cytoplasm | 1.17.1.4 | Pput_1590 and Pput_1589 | 18793442
xanthine dehydrogenase | H2O + NAD+ + Xanthine → H + Nicotinamide adenine dinucleotide reduced + Urate | cytoplasm | 1.17.1.4 | Pput_1590 and Pput_1589 | 18793442
hypoxanthine phosphoribosyltransferase Hypoxanthine | 5 Phospho alpha D ribose 1 diphosphate + Hypoxanthine → Diphosphate + IMP | cytoplasm | 2.4.2.8 | Pput_0775 | 18793442
adenylosuccinate synthase | GTP + L_Aspartate + IMP → 2 H + Phosphate + N6 1 2 Dicarboxyethyl AMP + GDP | cytoplasm | 6.3.4.4 | Pput_4765 | 18793442
adenylsuccinate lyase | N6 1 2 Dicarboxyethyl AMP ⇌ AMP + Fumarate | cytoplasm | 4.3.2.2 | Pput_1817 | 18793442
adenylosuccinate lyase | S 2 5 Amino 1 5 phospho D ribosyl imidazole 4 carboxamidosuccinate ⇌ 5 Amino 1 5 Phospho D ribosyl imidazole 4 carboxamide + Fumarate | cytoplasm | 4.3.2.2 | Pput_1817 | 18793442
adenine phosphoribosyltransferase | Diphosphate + 5 Amino 1 5 Phospho D ribosyl imidazole 4 carboxamide ⇌ 5 Phospho alpha D ribose 1 diphosphate + C04051 | cytoplasm | 2.4.2.7 | Pput_1602 | 18793442
guanine phosphoribosyltransferase | 5 Phospho alpha D ribose 1 diphosphate + Guanine → Diphosphate + GMP | cytoplasm | 2.4.2.22, 2.4.2.7, 2.4.2.8 | Pput_0775 | 18793442
guanylate kinase GMPATP | ATP + GMP ⇌ ADP + GDP | cytoplasm | 2.7.4.8 | Pput_5204 | 18793442
5 nucleotidase GMP | H2O + GMP → Phosphate + Guanosine | cytoplasm | 3.1.3.5 | Pput_4157 | 18793442
gnnuc | H2O + Guanosine → Guanine + D_Ribose | cytoplasm | 3.2.2.1, 3.2.2.8 | Pput_3230 | 18793442
guanine deaminase | H + H2O + Guanine → Ammonium + Xanthine | cytoplasm | 3.5.4.3 | Pput_1587 | 18793442
phosphoribosylaminoimidazolecarboxamide formyltransferase | 5 Amino 1 5 Phospho D ribosyl imidazole 4 carboxamide + 10_Formyltetrahydrofolate ⇌ 5 Formamido 1 5 phospho D ribosyl imidazole 4 carboxamide + 5 6 7 8 Tetrahydrofolate | cytoplasm | 2.1.2.3 | Pput_4697 | 18793442
IMP cyclohydrolase | H2O + IMP ⇌ 5 Formamido 1 5 phospho D ribosyl imidazole 4 carboxamide | cytoplasm | 2.1.2.3, 3.5.4.10 | Pput_4697 | 18793442
IMP dehydrogenase | H2O + NAD+ + IMP → H + Nicotinamide adenine dinucleotide reduced + Xanthosine 5 phosphate | cytoplasm | 1.1.1.205 | Pput_1071 | 18793442
GMP synthase | ATP + H2O + L_Glutamine + Xanthosine 5 phosphate → 2 H + AMP + Diphosphate + L_Glutamate + GMP | cytoplasm | 6.3.5.2 | Pput_1072 | 18793442
5 nucleotidase XMP | H2O + Xanthosine 5 phosphate → Phosphate + Xanthosine | cytoplasm | 3.1.3.5 | Pput_4157 | 18793442
Xanthosine hydrolase | H2O + Xanthosine → D_Ribose + Xanthine | cytoplasm | 3.2.2.1 | Pput_3230 | 18793442
5 nucleotidase IMP | H2O + IMP → Phosphate + Inosine | cytoplasm | 3.1.3.5, 3.1.3.99 | Pput_4157 | 18793442
5 nucleotidase AMP | H2O + AMP → Phosphate + Adenosine | periplasm | 3.1.3.5 | Pput_4307 | 18793442
5 nucleotidase dGMP | H2O + dGMP → Phosphate + Deoxyguanosine | cytoplasm | 3.1.3.5, 3.1.3.89 | Pput_4157 | 18793442
5 nucleotidase dGMP | H2O + dGMP → Phosphate + Deoxyguanosine | periplasm | 3.1.3.5, 3.1.3.89 | Pput_4307 | 18793442
5 nucleotidase GMP | H2O + GMP → Phosphate + Guanosine | periplasm | 3.1.3.5 | Pput_4307 | 18793442
phosphoribosylglycinamide synthetase | ATP + Glycine + 5 Phospho beta D ribosylamine → H + ADP + Phosphate + N1 5 Phospho D ribosyl glycinamide | cytoplasm | - | Pput_4698 | 18793442
GAR transformylase T | ATP + Formate + N1 5 Phospho D ribosyl glycinamide → H + ADP + Phosphate + N2 Formyl N1 5 phospho D ribosyl glycinamide | cytoplasm | 2.1.2, 2.1.2.- | Pput_4264 | 18793442
phosphoribosylformylglycinamidine synthase | ATP + H2O + L_Glutamine + N2 Formyl N1 5 phospho D ribosyl glycinamide → H + ADP + Phosphate + L_Glutamate + 2 Formamido N1 5 phospho D ribosyl acetamidine | cytoplasm | 6.3.5.3 | Pput_1078 | 18793442
phosphoribosylaminoimidazole synthase | ATP + 2 Formamido N1 5 phospho D ribosyl acetamidine → 2 H + ADP + Phosphate + 5 amino 1 5 phospho D ribosyl imidazole | cytoplasm | 6.3.3.1 | Pput_4053 | 18793442
phosphoribosylaminoimidazole carboxylase | CO2 + 5 amino 1 5 phospho D ribosyl imidazole ⇌ H + 5 amino 1 5 phospho D ribosyl imidazole 4 carboxylate | cytoplasm | 4.1.1.21 | Pput_5243 and Pput_5244 | 18793442
phosphoribosylaminoimidazolesuccinocarboxamide synthase | ATP + L_Aspartate + 5 amino 1 5 phospho D ribosyl imidazole 4 carboxylate ⇌ H + ADP + Phosphate + S 2 5 Amino 1 5 phospho D ribosyl imidazole 4 carboxamidosuccinate | cytoplasm | - | Pput_1270 | 18793442
ribonucleoside diphosphate reductase ADP | ADP + Reduced_thioredoxin → H2O + Oxidized_thioredoxin + dADP | cytoplasm | 1.17.4.1 | Pput_1209 and Pput_1210 | 18793442
ribonucleoside diphosphate reductase GDP | GDP + Reduced_thioredoxin → H2O + Oxidized_thioredoxin + dGDP | cytoplasm | 1.17.4.1 | Pput_1209 and Pput_1210 | 18793442

Subsystem: Purine Metabolism